# Nitrotoluene degradation - Acinetobacter baumannii MDR-ZJ06
KEGG pathway abz00633
Organism: Acinetobacter baumannii MDR-ZJ06 (Prokaryotes > Bacteria > other Gammaproteobacteria > Acinetobacter)
The steps and any description are KEGG's general ones. This genome's genes are matched to them by orthology.
Class: Metabolism > Xenobiotics biodegradation and metabolism

Reactions
* Trinitrotoluene => 4-Hydroxylamino-2,6-dinitrotoluene. Trinitrotoluene + 2 NADPH + 2 H+ <=> 4-Hydroxylamino-2,6-dinitrotoluene + 2 NADP+ + H2O (R08014, EC 1.-.-.-). Catalysed by nitroreductase / dihydropteridine reductase: ABZJ_02463.
* Trinitrotoluene => 4-Hydroxylamino-2,6-dinitrotoluene. Trinitrotoluene + 2 NADH + 2 H+ <=> 4-Hydroxylamino-2,6-dinitrotoluene + 2 NAD+ + H2O (R08017, EC 1.-.-.-). Catalysed by nitroreductase / dihydropteridine reductase: ABZJ_02463.
* Trinitrotoluene => 2-Hydroxylamino-4,6-dinitrotoluene. Trinitrotoluene + 2 NADH + 2 H+ <=> 2-Hydroxylamino-4,6-dinitrotoluene + 2 NAD+ + H2O (R08042, EC 1.-.-.-). Catalysed by nitroreductase / dihydropteridine reductase: ABZJ_02463.
